filtered-Reactions.tbl (DriesClose/Validation-PaRMMoSaHN): PWY-8184
Organism: an organism or community that the file does not name
3 reactions and 1 gene.

1. L-Leucine:2-oxoglutarate aminotransferase, EC 2.6.1.42
   2-Oxoglutarate + L-Leucine ⇌ L-Glutamate + 4MOP  (cytosol)
   Genes: KMAKEL_03075
   KEGG R01090; MetaNetX MNXR96229

2. L-Valine:2-oxoglutarate aminotransferase, EC 2.6.1.42
   2-Oxoglutarate + L-Valine ⇌ L-Glutamate + 3-Methyl-2-oxobutanoate  (cytosol)
   Genes: KMAKEL_03075
   KEGG R01214; MetaNetX MNXR96230

3. L-Isoleucine:2-oxoglutarate aminotransferase, EC 2.6.1.42
   2-Oxoglutarate + L-Isoleucine ⇌ L-Glutamate + 3MOP  (cytosol)
   Genes: KMAKEL_03075
   KEGG R02199; MetaNetX MNXR96228